AGORA2 Clostridium sp 7 3 54FAA: Terpenoid backbone biosynthesis
Organism: Clostridium sp 7 3 54FAA
14 reactions and 13 genes.

1. 1-deoxy-D-xylulose 5-phosphate synthase (DXPS), EC 4.1.3.37
   Glyceraldehyde 3-phosphate + H+ + Pyruvate -> CO2 + 1-deoxy-D-xylulose 5-phosphate  (cytosol)
   Genes: HMPREF1020_RS08305

2. 1-deoxy-D-xylulose reductoisomerase, reversible (DXPRIr), EC 1.1.1.267
   1-deoxy-D-xylulose 5-phosphate + H+ + NADPH <-> 2-C-methyl-D-erythritol 4-phosphate + NADP+  (cytosol)
   Genes: HMPREF1020_RS17390

3. 2-C-methyl-D-erythritol 4-phosphate cytidylyltransferase (MEPCT), EC 2.7.7.60
   2-C-methyl-D-erythritol 4-phosphate + CTP + H+ -> 4-(cytidine 5-diphospho)-2-C-methyl-D-erythritol + Diphosphate  (cytosol)
   Genes: HMPREF1020_RS00815 or HMPREF1020_RS13430 or HMPREF1020_RS03815 or HMPREF1020_RS10195 or HMPREF1020_RS09205

4. 4-(cytidine 5-diphospho)-2-C-methyl-D-erythritol kinase (CDPMEK), EC 2.7.1.148
   4-(cytidine 5-diphospho)-2-C-methyl-D-erythritol + ATP -> 2-phospho-4-(cytidine 5-diphospho)-2-C-methyl-D-erythritol + ADP + H+  (cytosol)
   Genes: HMPREF1020_RS13565

5. 2-C-methyl-D-erythritol 2,4-cyclodiphosphate synthase (MECDPS), EC 4.6.1.12
   2-phospho-4-(cytidine 5-diphospho)-2-C-methyl-D-erythritol -> 2-C-methyl-D-erythritol 2,4-cyclodiphosphate + CMP  (cytosol)
   Genes: HMPREF1020_RS02835

6. 2C-methyl-D-erythritol 2,4 cyclodiphosphate dehydratase (MECDPDH2), EC 1.17.7.1
   2-C-methyl-D-erythritol 2,4-cyclodiphosphate + NADH -> 1-hydroxy-2-methyl-2-(E)-butenyl 4-diphosphate + H2O + NAD+  (cytosol)
   Genes: HMPREF1020_RS17400

7. 1-hydroxy-2-methyl-2-(E)-butenyl 4-diphosphate reductase (dmpp) (DMPPS), EC 1.17.1.2
   1-hydroxy-2-methyl-2-(E)-butenyl 4-diphosphate + H+ + NADH -> Dimethylallyl diphosphate + H2O + NAD+  (cytosol)
   Genes: HMPREF1020_RS04835 or HMPREF1020_RS04840

8. 4-hydroxy-3-methylbut-2-enyl diphosphate reductase (NADP), reversible (DMPPS2r), EC 1.17.1.2
   1-hydroxy-2-methyl-2-(E)-butenyl 4-diphosphate + H+ + NADPH <-> Dimethylallyl diphosphate + H2O + NADP+  (cytosol)
   Genes: HMPREF1020_RS04840 or HMPREF1020_RS04835

9. 1-hydroxy-2-methyl-2-(E)-butenyl 4-diphosphate reductase (ipdp) (IPDPS), EC 1.17.1.2
   1-hydroxy-2-methyl-2-(E)-butenyl 4-diphosphate + H+ + NADH -> H2O + Isopentenyl diphosphate + NAD+  (cytosol)
   Genes: HMPREF1020_RS04840 or HMPREF1020_RS04835

10. geranylgeranyltranstransferase (GGTT), EC 2.5.1.81
   2-trans,6-trans,10-trans-geranylgeranyl diphosphate(3-) + Isopentenyl diphosphate -> all-trans-Pentaprenyl diphosphate + Diphosphate  (cytosol)
   Genes: HMPREF1020_RS02525

11. trans-pentaprenyltranstransferase (PPTT), EC 2.5.1.90
   Isopentenyl diphosphate + all-trans-Pentaprenyl diphosphate -> all-trans-Hexaprenyl diphosphate + Diphosphate  (cytosol)
   Genes: HMPREF1020_RS02525

12. trans-hexaprenyltranstransferase (HEXTT), EC 2.5.1.30
   all-trans-Hexaprenyl diphosphate + Isopentenyl diphosphate -> all-trans-Heptaprenyl diphosphate + Diphosphate  (cytosol)
   Genes: unknown gene and HMPREF1020_RS02525

13. all-trans-Heptaprenyltransferase (HETT), EC 2.5.1.90
   all-trans-Heptaprenyl diphosphate + Isopentenyl diphosphate -> all-trans-Octaprenyl diphosphate + Diphosphate  (cytosol)

14. isopentenyl-diphosphateNAD(P)+ oxidoreductase (IPDPS2), EC 1.17.1.2
   1-hydroxy-2-methyl-2-(E)-butenyl 4-diphosphate + H+ + NADPH -> H2O + Isopentenyl diphosphate + NADP+  (cytosol)
   Genes: HMPREF1020_RS04840 or HMPREF1020_RS04835